bin_64_operams (gzampieri/coco_paper): Vitamins and Cofactor Biosynthesis
Organism: an organism or community that the file does not name
6 reactions and 4 genes.
The model file names no subsystems; reactions are grouped by the subsystem or pathway that their identifiers have in BiGG, VMH, KEGG or MetaCyc, so a group may be only a fragment of its pathway.

reaction | equation | compartment | EC | gene rule | PMID
ACPS: Acyl Carrier Protein Synthase | Coenzyme A + H2O → 2 H+ + Pantetheine 4'-phosphate + Adenosine 3',5'-bisphosphate | cytosol | 3.6.1.- | bin_64_operams__11_34 | -
HMPK2: Hydroxymethylpyrimidine kinase (CTP) | 4-Amino-5-hydroxymethyl-2-methylpyrimidine + CTP → 4-Amino-2-methyl-5-phosphomethylpyrimidine + CDP + H+ | cytosol | - | bin_64_operams__116_3 | -
HMPK3: Hydroxymethylpyrimidine kinase (UTP) | 4-Amino-5-hydroxymethyl-2-methylpyrimidine + UTP → 4-Amino-2-methyl-5-phosphomethylpyrimidine + H+ + UDP | cytosol | - | bin_64_operams__116_3 | -
HMPK4: Hydroxymethylpyrimidine kinase (GTP) | 4-Amino-5-hydroxymethyl-2-methylpyrimidine + GTP → 4-Amino-2-methyl-5-phosphomethylpyrimidine + GDP + H+ | cytosol | - | bin_64_operams__116_3 | -
MECDPDH4: 2C-methyl-D-erythritol 2,4 cyclodiphosphate dehydratase | 2-C-methyl-D-erythritol 2,4-cyclodiphosphate + H+ + Ferredoxin (reduced form 4:2) → 1-hydroxy-2-methyl-2-(E)-butenyl 4-diphosphate + H2O + Ferredoxin (oxidized form 4:2) | cytosol | - | bin_64_operams__19_22 | -
PPNCL: Phosphopantothenate-cysteine ligase | D-4'-Phosphopantothenate + CTP + L-Cysteine → N-((R)-4-Phosphopantothenoyl)-L-cysteine + CDP + H+ + Phosphate | cytosol | 6.3.2.5 | bin_64_operams__26_11 | -

Genes: bin_64_operams__11_34, bin_64_operams__116_3, bin_64_operams__19_22, bin_64_operams__26_11